Koduru2022 - Leuconostoc mesenteroides subsp. mesenteroides ATCC 8293 (EBI-BioModels/write-rest-api-manual): Starch and sucrose metabolism
Organism: Leuconostoc mesenteroides subsp. mesenteroides ATCC 8293
25 reactions and 22 genes.

1. 1,4-beta-D-Glucan glucohydrolase, EC 3.2.1.21
   Cellulose + 3 H2O → 4 D-Glucose  (cytoplasm)
   Genes: LEUM_RS04520 or LEUM_RS04395 or LEUM_RS04595

2. Sucrose:1,6-alpha-D-glucan 6-alpha-D-glucosyltransferase, EC 2.4.1.5
   D-Glucose + Sucrose ⇌ Dextran + D-Fructose  (cytoplasm)
   Genes: COBRAProtein687 or COBRAProtein687 or LEUM_RS08540

3. sucrose:phosphate alpha-D-glucosyltransferase, EC 2.4.1.7
   Phosphate + Sucrose ⇌ D-Fructose + D-Glucose 1-phosphate  (cytoplasm)
   Genes: LEUM_RS04380 or LEUM_RS04370 or LEUM_RS02485 or LEUM_RS04035 or gtfA

4. maltose phosphorylase, EC 2.4.1.8
   Maltose + Phosphate ⇌ beta-D-Glucose 1-phosphate + D-Glucose  (cytoplasm)
   Genes: LEUM_RS04355 or LEUM_RS04860

5. D-glucose 1-epimerase, EC 5.1.3.3
   D-Glucose ⇌ Beta-D-Glucose  (cytoplasm)
   Genes: LEUM_RS04865 or LEUM_RS06400 or LEUM_RS05745

6. RXN0-5395
   H2O + 3-B-D-glycosylglucose ⇌ 2 D-Glucose  (cytoplasm)
   Genes: LEUM_RS02760 or LEUM_RS02295

7. 1,4-alpha-D-Glucan glucanohydrolase, EC 3.2.1.1
   H2O + starch → D-Glucose + starch, structure 2 (1,6-{2, })  (cytoplasm)
   Genes: LEUM_RS02485

8. oligo-1,6-glucosidase (strch2 ->strch3), extracellular, EC 3.2.1.10
   H2O + starch, structure 2 (1,6-{2, }) → D-Glucose + Maltose  (cytoplasm)
   Genes: LEUM_RS04380 or LEUM_RS04370 or LEUM_RS02485 or LEUM_RS04035 or gtfA

9. alpha-glucosidase, EC 3.2.1.20
   H2O + Maltose → 2 D-Glucose  (cytoplasm)
   Genes: yicI

10. alpha,alpha-Trehalose-6-phosphate phosphoglucohydrolase, EC 3.2.1.93
   H2O + alpha,alpha'-Trehalose 6-phosphate → D-Glucose 6-phosphate + D-Glucose  (cytoplasm)
   Genes: LEUM_RS04380 or LEUM_RS04370 or LEUM_RS02485 or LEUM_RS04035 or gtfA

11. exo alfa-1,4-glucosidase or trehalase, EC 3.2.1.28
   H2O + trehalose → 2 D-Glucose  (extracellular)
   Genes: LEUM_RS02485

12. exo alpha-glucosidase, EC 3.2.1.20
   H2O + Maltose → 2 D-Glucose  (extracellular)
   Genes: LEUM_RS04380 Closed in the default model.

13. Stachyose galactohydrolase
   H2O + Stachyose → D-Galactose + 14 H+ + Raffinose  (cytoplasm)
   Genes: LEUM_RS04295

14. invertase, cytoplasmic, EC 3.2.1.26
   H2O + Raffinose → D-Fructose + Melibiose  (cytoplasm)
   Genes: LEUM_RS01395

15. beta-fructofuranosidase(Kestose), EC 3.2.1.26
   H2O + Kestose 6 phosphate → D-Fructose + Sucrose 6-phosphate  (cytoplasm)
   Genes: LEUM_RS01395

16. sucrose-phosphate phosphatase, EC 3.1.3.24
   H2O + Sucrose 6-phosphate → Phosphate + Sucrose  (cytoplasm)
   Genes: LEUM_RS03470 or LEUM_RS06875

17. sucrase, EC 3.2.1.48
   H2O + Sucrose → D-Fructose + D-Glucose  (cytoplasm)
   Genes: LEUM_RS01395

18. LEVANSUCRASE
   2 Sucrose → 6 Dihydroxyacetone + D-Glucose  (cytoplasm)
   Genes: COBRAProtein687 or COBRAProtein687 or COBRAProtein687

19. Sucrose glucosylmutase
   Sucrose ⇌ CPD-230  (cytoplasm)
   Genes: LEUM_RS04380 or LEUM_RS04370 or LEUM_RS02485 or LEUM_RS04035 or gtfA

20. Sucrose 6-phosphate fructohydrolase, EC 3.2.1.26
   H2O + Sucrose 6-phosphate → D-Fructose + D-Glucose 6-phosphate  (cytoplasm)
   Genes: LEUM_RS01395

21. N,N'-diacetylchitobiose synthase
   H2O + chtn → chtbs  (cytoplasm)
   Genes: LEUM_RS02760 or LEUM_RS02295

22. levan hydrolase
   H2O + levan → D-Fructose + Sucrose  (cytoplasm)
   Genes: LEUM_RS02760 or LEUM_RS02295

23. maltodextrinase
   H2O + maltodextrins → D-Glucose + Maltose  (cytoplasm)
   Genes: LEUM_RS02760 or LEUM_RS02295

24. O16G1lu
   H2O + glygn4 → D-Glucose + glygn5  (cytoplasm)
   Genes: LEUM_RS04380 or LEUM_RS04370 or LEUM_RS02485 or LEUM_RS04035 or gtfA

25. CBGH
   H2O + cellobiose → 2 Beta-D-Glucose  (cytoplasm)
   Genes: LEUM_RS04520 or LEUM_RS04395 or LEUM_RS04595

Genes: COBRAProtein687, LEUM_RS08540, LEUM_RS04380, LEUM_RS04370, LEUM_RS02485, LEUM_RS04035, gtfA, LEUM_RS04355, LEUM_RS04860, LEUM_RS03470, LEUM_RS06875, LEUM_RS04520, LEUM_RS04395, LEUM_RS04595, LEUM_RS01395, LEUM_RS04865, LEUM_RS06400, LEUM_RS05745, yicI, LEUM_RS04295, LEUM_RS02760, LEUM_RS02295